Glycerophospholipid metabolism in an organism or community that the file does not name
Subsystem of B_xylanisolvens (behzadk/ParaGEM), a genome-scale metabolic model of an organism or community that the file does not name. It holds 108 reactions and 16 genes.
The model file names no subsystems; reactions are grouped by the subsystem or pathway that their identifiers have in BiGG, VMH, KEGG or MetaCyc, so a group may be only a fragment of its pathway.

reaction | equation | compartment | EC | gene rule | PMID
Aldose reductase (acetol) | Acetol + H+ + NADH -> (R)-Propane-1,2-diol + NAD+ | cytosol | - | - | -
Diacylglycerol kinase (n-C14:0) | 1,2-Diacyl-sn-glycerol (ditetradecanoyl, n-C14:0) + ATP -> ADP + H+ + 1,2-ditetradecanoyl-sn-glycerol 3-phosphate | cytosol | - | - | -
CDP-diacylglycerol synthetase (n-C14:0) | CTP + H+ + 1,2-ditetradecanoyl-sn-glycerol 3-phosphate -> CDP-1,2-ditetradecanoylglycerol + Diphosphate | cytosol | 2.7.7.41 | EIY88135_1 or EIY88250_1 or EIY88507_1 | -
Phosphatidylglycerol synthase (n-C14:0) | CDP-1,2-ditetradecanoylglycerol + Glycerol 3-phosphate -> CMP + H+ + Phosphatidylglycerophosphate (ditetradecanoyl, n-C14:0) | cytosol | - | - | -
Phosphatidylglycerol phosphate phosphatase (n-C14:0) | H2O + Phosphatidylglycerophosphate (ditetradecanoyl, n-C14:0) -> Phosphatidylglycerol (ditetradecanoyl, n-C14:0) + Phosphate | cytosol | - | EIY84468_1 | -
Phosphatidylserine syntase (n-C14:0) | CDP-1,2-ditetradecanoylglycerol + L-Serine -> CMP + H+ + Phosphatidylserine (ditetradecanoyl, n-C14:0) | cytosol | - | EIY85020_1 | -
Phosphatidylserine decarboxylase (n-C14:0) | H+ + Phosphatidylserine (ditetradecanoyl, n-C14:0) -> CO2 + Phosphatidylethanolamine (ditetradecanoyl, n-C14:0) | cytosol | - | EIY85019_1 | -
Diacylglycerol kinase (n-C18:0) | 1,2-Diacyl-sn-glycerol (dioctadecanoyl, n-C18:0) + ATP -> ADP + H+ + 1,2-dioctadecanoyl-sn-glycerol 3-phosphate | cytosol | - | - | -
CDP-diacylglycerol synthetase (n-C18:0) | CTP + H+ + 1,2-dioctadecanoyl-sn-glycerol 3-phosphate -> CDP-1,2-dioctadecanoylglycerol + Diphosphate | cytosol | 2.7.7.41 | EIY88135_1 or EIY88250_1 or EIY88507_1 | -
Phosphatidylglycerol synthase (n-C18:0) | CDP-1,2-dioctadecanoylglycerol + Glycerol 3-phosphate -> CMP + H+ + Phosphatidylglycerophosphate (dioctadecanoyl, n-C18:0) | cytosol | 2.7.8.5 | - | -
Phosphatidylglycerol phosphate phosphatase (n-C18:0) | H2O + Phosphatidylglycerophosphate (dioctadecanoyl, n-C18:0) -> Phosphatidylglycerol (dioctadecanoyl, n-C18:0) + Phosphate | cytosol | 3.1.3.27 | EIY84468_1 | -
Phosphatidylserine syntase (n-C18:0) | CDP-1,2-dioctadecanoylglycerol + L-Serine -> CMP + H+ + Phosphatidylserine (dioctadecanoyl, n-C18:0) | cytosol | 2.7.8.8 | EIY85020_1 | -
Phosphatidylserine decarboxylase (n-C18:0) | H+ + Phosphatidylserine (dioctadecanoyl, n-C18:0) -> CO2 + Phosphatidylethanolamine (dioctadecanoyl, n-C18:0) | cytosol | 4.1.1.65 | EIY85019_1 | -
Diacylglycerol kinase (n-C18:1) | 1,2-Diacyl-sn-glycerol (dioctadec-11-enoyl, n-C18:1) + ATP -> ADP + H+ + 1,2-dioctadec-11-enoyl-sn-glycerol 3-phosphate | cytosol | - | - | -
CDP-diacylglycerol synthetase (n-C18:1) | CTP + H+ + 1,2-dioctadec-11-enoyl-sn-glycerol 3-phosphate -> CDP-1,2-dioctadec-11-enoylglycerol + Diphosphate | cytosol | 2.7.7.41 | EIY88135_1 or EIY88250_1 or EIY88507_1 | -
Phosphatidylglycerol synthase (n-C18:1) | CDP-1,2-dioctadec-11-enoylglycerol + Glycerol 3-phosphate -> CMP + H+ + Phosphatidylglycerophosphate (dioctadec-11-enoyl, n-C18:1) | cytosol | 2.7.8.5 | - | -
Phosphatidylglycerol phosphate phosphatase (n-C18:1) | H2O + Phosphatidylglycerophosphate (dioctadec-11-enoyl, n-C18:1) -> Phosphatidylglycerol (dioctadec-11-enoyl, n-C18:1) + Phosphate | cytosol | 3.1.3.27 | EIY84468_1 | -
Phosphatidylserine syntase (n-C18:1) | CDP-1,2-dioctadec-11-enoylglycerol + L-Serine -> CMP + H+ + Phosphatidylserine (dioctadec-11-enoyl, n-C18:1) | cytosol | 2.7.8.8 | EIY85020_1 | -
Phosphatidylserine decarboxylase (n-C18:1) | H+ + Phosphatidylserine (dioctadec-11-enoyl, n-C18:1) -> CO2 + Phosphatidylethanolamine (dioctadec-11-enoyl, n-C18:1) | cytosol | 4.1.1.65 | EIY85019_1 | -
Lysophospholipase L2 (2-acylglycerophosphoethanolamine, n-C12:0) | 2-Acyl-sn-glycero-3-phosphoethanolamine (n-C12:0) + H2O -> Dodecanoate (n-C12:0) + Sn-Glycero-3-phosphoethanolamine + H+ | cytosol | - | - | -
2-acyl-glycerophospho-ethanolamine acyltransferase (n-C12:0) | 2-Acyl-sn-glycero-3-phosphoethanolamine (n-C12:0) + ATP + Dodecanoate (n-C12:0) -> AMP + Phosphatidylethanolamine (didodecanoyl, n-C12:0) + Diphosphate | cytosol | - | EIY86688_1 | -
2-acyl-glycerophospho-glycerol acyltransferase (n-C12:0) | 2-Acyl-sn-glycero-3-phosphoglycerol (n-C12:0) + ATP + Dodecanoate (n-C12:0) -> AMP + Phosphatidylglycerol (didodecanoyl, n-C12:0) + Diphosphate | cytosol | - | EIY86688_1 | -
Glycerophosphodiester phosphodiesterase (Glycerophosphoethanolamine) | Sn-Glycero-3-phosphoethanolamine + H2O -> Ethanolamine + Glycerol 3-phosphate + H+ | cytosol | 3.1.4.46 | EIY84872_1 or EIY85819_1 or EIY85838_1 or EIY86517_1 or EIY87497_1 | -
Glycerol-3-phosphate acyltransferase (C12:0) | Dodecanoyl-ACP (n-C12:0ACP) + Glycerol 3-phosphate -> 1-dodecanoyl-sn-glycerol 3-phosphate + Acyl carrier protein | cytosol | 2.3.1.15 | - | -
1-tetradecanoyl-sn-glycerol 3-phosphate O-acyltransferase (n-C12:0) | 1-dodecanoyl-sn-glycerol 3-phosphate + Dodecanoyl-ACP (n-C12:0ACP) -> Acyl carrier protein + 1,2-didodecanoyl-sn-glycerol 3-phosphate | cytosol | 2.3.1.51 | EIY87529_1 or EIY88134_1 | -
CDP-diacylglycerol synthetase (n-C12:0) | CTP + H+ + 1,2-didodecanoyl-sn-glycerol 3-phosphate -> CDP-1,2-didodecanoylglycerol + Diphosphate | cytosol | 2.7.7.41 | EIY88135_1 or EIY88250_1 or EIY88507_1 | -
Phosphatidylglycerol synthase (n-C12:0) | CDP-1,2-didodecanoylglycerol + Glycerol 3-phosphate -> CMP + H+ + Phosphatidylglycerophosphate (didodecanoyl, n-C12:0) | cytosol | 2.7.8.5 | - | -
Phosphatidylglycerol phosphate phosphatase (n-C14:0) | H2O + Phosphatidylglycerophosphate (didodecanoyl, n-C12:0) -> Phosphatidylglycerol (didodecanoyl, n-C12:0) + Phosphate | cytosol | 3.1.3.27 | EIY84468_1 | -
Phosphatidylserine syntase (n-C12:0) | CDP-1,2-didodecanoylglycerol + L-Serine -> CMP + H+ + Phosphatidylserine (didodecanoyl, n-C12:0) | cytosol | 2.7.8.8 | EIY85020_1 | -
Phosphatidylserine decarboxylase (n-C12:0) | H+ + Phosphatidylserine (didodecanoyl, n-C12:0) -> CO2 + Phosphatidylethanolamine (didodecanoyl, n-C12:0) | cytosol | 4.1.1.65 | EIY85019_1 | -
Glycerol-3-phosphate acyltransferase (C14:0) | Glycerol 3-phosphate + Myristoyl-ACP (n-C14:0ACP) -> 1-tetradecanoyl-sn-glycerol 3-phosphate + Acyl carrier protein | cytosol | 2.3.1.15 | - | -
1-tetradecanoyl-sn-glycerol 3-phosphate O-acyltransferase (n-C14:0) | 1-tetradecanoyl-sn-glycerol 3-phosphate + Myristoyl-ACP (n-C14:0ACP) -> Acyl carrier protein + 1,2-ditetradecanoyl-sn-glycerol 3-phosphate | cytosol | 2.3.1.51 | EIY87529_1 or EIY88134_1 | -
Glycerol-3-phosphate acyltransferase (C14:1) | Glycerol 3-phosphate + Cis-tetradec-7-enoyl-[acyl-carrier protein] (n-C14:1) -> 1-tetradec-7-enoyl-sn-glycerol 3-phosphate + Acyl carrier protein | cytosol | 2.3.1.15 | - | -
1-tetradec-7-enoyl-sn-glycerol 3-phosphate O-acyltransferase (n-C14:1) | 1-tetradec-7-enoyl-sn-glycerol 3-phosphate + Cis-tetradec-7-enoyl-[acyl-carrier protein] (n-C14:1) -> Acyl carrier protein + 1,2-ditetradec-7-enoyl-sn-glycerol 3-phosphate | cytosol | 2.3.1.51 | EIY87529_1 | -
CDP-diacylglycerol synthetase (n-C14:1) | CTP + H+ + 1,2-ditetradec-7-enoyl-sn-glycerol 3-phosphate -> CDP-1,2-ditetradec-7-enoylglycerol + Diphosphate | cytosol | 2.7.7.41 | EIY88135_1 or EIY88250_1 | -
Phosphatidylglycerol synthase (n-C14:1) | CDP-1,2-ditetradec-7-enoylglycerol + Glycerol 3-phosphate -> CMP + H+ + Phosphatidylglycerophosphate (ditetradec-7-enoyl, n-C14:1) | cytosol | - | - | -
Phosphatidylglycerol phosphate phosphatase (n-C14:1) | H2O + Phosphatidylglycerophosphate (ditetradec-7-enoyl, n-C14:1) -> Phosphatidylglycerol (ditetradec-7-enoyl, n-C14:1) + Phosphate | cytosol | - | EIY84468_1 | -
Phosphatidylserine syntase (n-C14:1) | CDP-1,2-ditetradec-7-enoylglycerol + L-Serine -> CMP + H+ + Phosphatidylserine (ditetradec-7-enoyl, n-C14:1) | cytosol | - | EIY85020_1 | -
Phosphatidylserine decarboxylase (n-C14:1) | H+ + Phosphatidylserine (ditetradec-7-enoyl, n-C14:1) -> CO2 + Phosphatidylethanolamine (ditetradec-7-enoyl, n-C14:1) | cytosol | - | EIY85019_1 | -
Glycerol-3-phosphate acyltransferase (C16:0) | Glycerol 3-phosphate + Palmitoyl-ACP (n-C16:0ACP) -> 1-hexadecanoyl-sn-glycerol 3-phosphate + Acyl carrier protein | cytosol | 2.3.1.15 | - | -
1-hexadecanoyl-sn-glycerol 3-phosphate O-acyltransferase (n-C16:0) | 1-hexadecanoyl-sn-glycerol 3-phosphate + Palmitoyl-ACP (n-C16:0ACP) -> Acyl carrier protein + 1,2-dihexadecanoyl-sn-glycerol 3-phosphate | cytosol | 2.3.1.51 | EIY87529_1 or EIY88134_1 or EIY88481_1 | -
CDP-diacylglycerol synthetase (n-C16:0) | CTP + H+ + 1,2-dihexadecanoyl-sn-glycerol 3-phosphate -> CDP-1,2-dihexadecanoylglycerol + Diphosphate | cytosol | 2.7.7.41 | EIY88135_1 or EIY88250_1 or EIY88507_1 | -
Phosphatidylglycerol synthase (n-C16:0) | CDP-1,2-dihexadecanoylglycerol + Glycerol 3-phosphate -> CMP + H+ + Phosphatidylglycerophosphate (dihexadecanoyl, n-C16:0) | cytosol | 2.7.8.5 | - | -
Phosphatidylglycerol phosphate phosphatase (n-C16:0) | H2O + Phosphatidylglycerophosphate (dihexadecanoyl, n-C16:0) -> Phosphatidylglycerol (dihexadecanoyl, n-C16:0) + Phosphate | cytosol | 3.1.3.27 | EIY84468_1 | -
Phosphatidylserine syntase (n-C16:0) | CDP-1,2-dihexadecanoylglycerol + L-Serine -> CMP + H+ + Phosphatidylserine (dihexadecanoyl, n-C16:0) | cytosol | 2.7.8.8 | EIY85020_1 | -
Phosphatidylserine decarboxylase (n-C16:0) | H+ + Phosphatidylserine (dihexadecanoyl, n-C16:0) -> CO2 + Phosphatidylethanolamine (dihexadecanoyl, n-C16:0) | cytosol | 4.1.1.65 | EIY85019_1 | -
Glycerol-3-phosphate acyltransferase (C16:1) | Glycerol 3-phosphate + Cis-hexadec-9-enoyl-[acyl-carrier protein] (n-C16:1) -> 1-hexadec-9-enoyl-sn-glycerol 3-phosphate + Acyl carrier protein | cytosol | 2.3.1.15 | - | -
1-hexadec-7-enoyl-sn-glycerol 3-phosphate O-acyltransferase (n-C16:1) | 1-hexadec-9-enoyl-sn-glycerol 3-phosphate + Cis-hexadec-9-enoyl-[acyl-carrier protein] (n-C16:1) -> Acyl carrier protein + 1,2-dihexadec-9-enoyl-sn-glycerol 3-phosphate | cytosol | 2.3.1.51 | EIY87529_1 or EIY88134_1 | -
CDP-diacylglycerol synthetase (n-C16:1) | CTP + H+ + 1,2-dihexadec-9-enoyl-sn-glycerol 3-phosphate -> CDP-1,2-dihexadec-9-enoylglycerol + Diphosphate | cytosol | 2.7.7.41 | EIY88135_1 or EIY88250_1 or EIY88507_1 | -
Phosphatidylglycerol synthase (n-C16:1) | CDP-1,2-dihexadec-9-enoylglycerol + Glycerol 3-phosphate -> CMP + H+ + Phosphatidylglycerophosphate (dihexadec-9-enoyl, n-C16:1) | cytosol | 2.7.8.5 | - | -
Phosphatidylglycerol phosphate phosphatase (n-C16:1) | H2O + Phosphatidylglycerophosphate (dihexadec-9-enoyl, n-C16:1) -> Phosphatidylglycerol (dihexadec-9-enoyl, n-C16:1) + Phosphate | cytosol | 3.1.3.27 | EIY84468_1 | -
Phosphatidylserine syntase (n-C16:1) | CDP-1,2-dihexadec-9-enoylglycerol + L-Serine -> CMP + H+ + Phosphatidylserine (dihexadec-9-enoyl, n-C16:1) | cytosol | 2.7.8.8 | EIY85020_1 | -
Phosphatidylserine decarboxylase (n-C16:1) | H+ + Phosphatidylserine (dihexadec-9-enoyl, n-C16:1) -> CO2 + Phosphatidylethanolamine (dihexadec-9enoyl, n-C16:1) | cytosol | 4.1.1.65 | EIY85019_1 | -
Glycerol-3-phosphate acyltransferase (C18:0) | Glycerol 3-phosphate + Octadecanoyl-ACP (n-C18:0ACP) -> 1-octadecanoyl-sn-glycerol 3-phosphate + Acyl carrier protein | cytosol | 2.3.1.15 | - | -
1-octadecanoyl-sn-glycerol 3-phosphate O-acyltransferase (n-C18:0) | 1-octadecanoyl-sn-glycerol 3-phosphate + Octadecanoyl-ACP (n-C18:0ACP) -> Acyl carrier protein + 1,2-dioctadecanoyl-sn-glycerol 3-phosphate | cytosol | 2.3.1.51 | EIY87529_1 or EIY88134_1 | -
Glycerol-3-phosphate acyltransferase (C18:1) | Glycerol 3-phosphate + Cis-octadec-11-enoyl-[acyl-carrier protein] (n-C18:1) -> 1-octadec-11-enoyl-sn-glycerol 3-phosphate + Acyl carrier protein | cytosol | 2.3.1.15 | - | -
1-octadec-7-enoyl-sn-glycerol 3-phosphate O-acyltransferase (n-C18:1) | 1-octadec-11-enoyl-sn-glycerol 3-phosphate + Cis-octadec-11-enoyl-[acyl-carrier protein] (n-C18:1) -> Acyl carrier protein + 1,2-dioctadec-11-enoyl-sn-glycerol 3-phosphate | cytosol | 2.3.1.51 | EIY87529_1 or EIY88134_1 | -
Glycerol-3-phosphate dehydrogenase (NAD) | Glycerol 3-phosphate + NAD+ <-> Dihydroxyacetone phosphate + H+ + NADH | cytosol | 1.1.1.94 | EIY85255_1 | -
Lysophospholipase L2 (2-acylglycerophosphoethanolamine, n-C14:0) | 2-Acyl-sn-glycero-3-phosphoethanolamine (n-C14:0) + H2O -> Sn-Glycero-3-phosphoethanolamine + H+ + Tetradecanoate (n-C14:0) | cytosol | - | - | -
2-acyl-glycerophospho-ethanolamine acyltransferase (n-C14:0) | 2-Acyl-sn-glycero-3-phosphoethanolamine (n-C14:0) + ATP + Tetradecanoate (n-C14:0) -> AMP + Phosphatidylethanolamine (ditetradecanoyl, n-C14:0) + Diphosphate | cytosol | - | EIY86688_1 | -
2-acyl-glycerophospho-glycerol acyltransferase (n-C14:0) | 2-Acyl-sn-glycero-3-phosphoglycerol (n-C14:0) + ATP + Tetradecanoate (n-C14:0) -> AMP + Phosphatidylglycerol (ditetradecanoyl, n-C14:0) + Diphosphate | cytosol | - | EIY86688_1 | -
Lysophospholipase L2 (2-acylglycerophosphoethanolamine, n-C14:1) | 2-Acyl-sn-glycero-3-phosphoethanolamine (n-C14:1) + H2O -> Sn-Glycero-3-phosphoethanolamine + H+ + Tetradecenoate (n-C14:1) | cytosol | - | - | -
2-acyl-glycerophospho-ethanolamine acyltransferase (n-C14:1) | 2-Acyl-sn-glycero-3-phosphoethanolamine (n-C14:1) + ATP + Tetradecenoate (n-C14:1) -> AMP + Phosphatidylethanolamine (ditetradec-7-enoyl, n-C14:1) + Diphosphate | cytosol | - | EIY86688_1 | -
2-acyl-glycerophospho-glycerol acyltransferase (n-C14:1) | 2-Acyl-sn-glycero-3-phosphoglycerol (n-C14:1) + ATP + Tetradecenoate (n-C14:1) -> AMP + Phosphatidylglycerol (ditetradec-7-enoyl, n-C14:1) + Diphosphate | cytosol | - | EIY86688_1 | -
Lysophospholipase L2 (2-acylglycerophosphoethanolamine, n-C18:0) | 2-Acyl-sn-glycero-3-phosphoethanolamine (n-C18:0) + H2O -> Sn-Glycero-3-phosphoethanolamine + H+ + Octadecanoate (n-C18:0) | cytosol | 3.1.1.5 | - | -
2-acyl-glycerophospho-ethanolamine acyltransferase (n-C18:0) | 2-Acyl-sn-glycero-3-phosphoethanolamine (n-C18:0) + ATP + Octadecanoate (n-C18:0) -> AMP + Phosphatidylethanolamine (dioctadecanoyl, n-C18:0) + Diphosphate | cytosol | 2.3.1.40 | EIY86688_1 | -
2-acyl-glycerophospho-glycerol acyltransferase (n-C18:0) | 2-Acyl-sn-glycero-3-phosphoglycerol (n-C18:0) + ATP + Octadecanoate (n-C18:0) -> AMP + Phosphatidylglycerol (dioctadecanoyl, n-C18:0) + Diphosphate | cytosol | - | EIY86688_1 | -
Lysophospholipase L2 (2-acylglycerophosphoethanolamine, n-C18:1) | 2-Acyl-sn-glycero-3-phosphoethanolamine (n-C18:1) + H2O -> Sn-Glycero-3-phosphoethanolamine + H+ + Octadecenoate (n-C18:1) | cytosol | - | - | -
2-acyl-glycerophospho-glycerol acyltransferase (n-C18:1) | 2-Acyl-sn-glycero-3-phosphoglycerol (n-C18:1) + ATP + Octadecenoate (n-C18:1) -> AMP + Phosphatidylglycerol (dioctadec-11-enoyl, n-C18:1) + Diphosphate | cytosol | - | EIY86688_1 | -
Lysophospholipase L2 (2-acylglycerophosphoglycerol, n-C12:0) | 2-Acyl-sn-glycero-3-phosphoglycerol (n-C12:0) + H2O -> Dodecanoate (n-C12:0) + Glycerophosphoglycerol + H+ | cytosol | - | - | -
Glycerophosphodiester phosphodiesterase (Glycerophosphoglycerol) | Glycerophosphoglycerol + H2O -> Glycerol + Glycerol 3-phosphate + H+ | cytosol | 3.1.4.46 | EIY85819_1 or EIY85838_1 or EIY86517_1 or EIY87497_1 | -
Lysophospholipase L2 (2-acylglycerophosphoglycerol, n-C14:1) | 2-Acyl-sn-glycero-3-phosphoglycerol (n-C14:1) + H2O -> Glycerophosphoglycerol + H+ + Tetradecenoate (n-C14:1) | cytosol | - | - | -
Lysophospholipase L2 (2-acylglycerophosphoglycerol, n-C16:0) | 2-Acyl-sn-glycero-3-phosphoglycerol (n-C16:0) + H2O -> Glycerophosphoglycerol + H+ + Hexadecanoate (n-C16:0) | cytosol | - | - | -
2-acyl-glycerophospho-ethanolamine acyltransferase (n-C16:0) | 2-Acyl-sn-glycero-3-phosphoethanolamine (n-C16:0) + ATP + Hexadecanoate (n-C16:0) -> AMP + Phosphatidylethanolamine (dihexadecanoyl, n-C16:0) + Diphosphate | cytosol | 2.3.1.40 | EIY86688_1 | -
2-acyl-glycerophospho-glycerol acyltransferase (n-C16:0) | 2-Acyl-sn-glycero-3-phosphoglycerol (n-C16:0) + ATP + Hexadecanoate (n-C16:0) -> AMP + Phosphatidylglycerol (dihexadecanoyl, n-C16:0) + Diphosphate | cytosol | - | EIY86688_1 | -
Lysophospholipase L2 (2-acylglycerophosphoglycerol, n-C16:1) | 2-Acyl-sn-glycero-3-phosphoglycerol (n-C16:1) + H2O -> Glycerophosphoglycerol + H+ + Hexadecenoate (n-C16:1) | cytosol | - | - | -
2-acyl-glycerophospho-glycerol acyltransferase (n-C16:1) | 2-Acyl-sn-glycero-3-phosphoglycerol (n-C16:1) + ATP + Hexadecenoate (n-C16:1) -> AMP + Phosphatidylglycerol (dihexadec-9-enoyl, n-C16:1) + Diphosphate | cytosol | - | EIY86688_1 | -
Lysophospholipase L2 (2-acylglycerophosphoglycerol, n-C18:0) | 2-Acyl-sn-glycero-3-phosphoglycerol (n-C18:0) + H2O -> Glycerophosphoglycerol + H+ + Octadecanoate (n-C18:0) | cytosol | - | - | -
Lysophospholipase L2 (2-acylglycerophosphoglycerol, n-C18:1) | 2-Acyl-sn-glycero-3-phosphoglycerol (n-C18:1) + H2O -> Glycerophosphoglycerol + H+ + Octadecenoate (n-C18:1) | cytosol | - | - | -
Phosphatidylglycerol phosphate phosphatase (periplasm, n-C14:0) | H2O + Phosphatidylglycerophosphate (didodecanoyl, n-C12:0) -> Phosphatidylglycerol (didodecanoyl, n-C12:0) + Phosphate | periplasm | 3.1.3.27 | EIY84468_1 | -
Phospholipase A1 (phosphatidylglycerol, n-C12:0) (periplasm) | H2O + Phosphatidylglycerol (didodecanoyl, n-C12:0) -> 2-Acyl-sn-glycero-3-phosphoglycerol (n-C12:0) + Dodecanoate (n-C12:0) + H+ | periplasm | - | - | -
Phosphatidylglycerol phosphate phosphatase (periplasm, n-C14:0) | H2O + Phosphatidylglycerophosphate (ditetradecanoyl, n-C14:0) -> Phosphatidylglycerol (ditetradecanoyl, n-C14:0) + Phosphate | periplasm | - | EIY84468_1 | -
Cardiolipin synthase (periplasmic, n-C14:0) | 2 Phosphatidylglycerol (ditetradecanoyl, n-C14:0) <-> Cardiolipin (tetratetradecanoyl, n-C14:0) + Glycerol | periplasm | - | - | -
Cardiolipin hydrolase (periplasm, n-C14:0) | Cardiolipin (tetratetradecanoyl, n-C14:0) + H2O -> H+ + 1,2-ditetradecanoyl-sn-glycerol 3-phosphate + Phosphatidylglycerol (ditetradecanoyl, n-C14:0) | periplasm | - | - | -
Phosphatidate phosphatase (periplasmic, n-C14:0) | H2O + 1,2-ditetradecanoyl-sn-glycerol 3-phosphate -> 1,2-Diacyl-sn-glycerol (ditetradecanoyl, n-C14:0) + Phosphate | periplasm | - | - | -
Phospholipase A1 (phosphatidylglycerol, n-C14:0) (periplasm) | H2O + Phosphatidylglycerol (ditetradecanoyl, n-C14:0) -> 2-Acyl-sn-glycero-3-phosphoglycerol (n-C14:0) + H+ + Tetradecanoate (n-C14:0) | periplasm | - | - | -
Cardiolipin synthase (periplasmic, n-C18:0) | 2 Phosphatidylglycerol (dioctadecanoyl, n-C18:0) <-> Cardiolipin (tetraoctadecanoyl, n-C18:0) + Glycerol | periplasm | - | - | -
Cardiolipin hydrolase (periplasm, n-C18:0) | Cardiolipin (tetraoctadecanoyl, n-C18:0) + H2O -> H+ + 1,2-dioctadecanoyl-sn-glycerol 3-phosphate + Phosphatidylglycerol (dioctadecanoyl, n-C18:0) | periplasm | - | - | -
Phosphatidate phosphatase (periplasmic, n-C18:0) | H2O + 1,2-dioctadecanoyl-sn-glycerol 3-phosphate -> 1,2-Diacyl-sn-glycerol (dioctadecanoyl, n-C18:0) + Phosphate | periplasm | - | - | -
Phospholipase A1 (phosphatidylglycerol, n-C18:0) (periplasm) | H2O + Phosphatidylglycerol (dioctadecanoyl, n-C18:0) -> 2-Acyl-sn-glycero-3-phosphoglycerol (n-C18:0) + H+ + Octadecanoate (n-C18:0) | periplasm | - | - | -
Cardiolipin synthase (periplasmic, n-C18:1) | 2 Phosphatidylglycerol (dioctadec-11-enoyl, n-C18:1) <-> Cardiolipin (tetraoctadec-11-enoyl, n-C18:1) + Glycerol | periplasm | - | - | -
Cardiolipin hydrolase (periplasm, n-C18:1) | Cardiolipin (tetraoctadec-11-enoyl, n-C18:1) + H2O -> H+ + 1,2-dioctadec-11-enoyl-sn-glycerol 3-phosphate + Phosphatidylglycerol (dioctadec-11-enoyl, n-C18:1) | periplasm | - | - | -
Phosphatidate phosphatase (periplasmic, n-C18:1) | H2O + 1,2-dioctadec-11-enoyl-sn-glycerol 3-phosphate -> 1,2-Diacyl-sn-glycerol (dioctadec-11-enoyl, n-C18:1) + Phosphate | periplasm | - | - | -
Phospholipase A1 (phosphatidylglycerol, n-C18:1) (periplasm) | H2O + Phosphatidylglycerol (dioctadec-11-enoyl, n-C18:1) -> 2-Acyl-sn-glycero-3-phosphoglycerol (n-C18:1) + H+ + Octadecenoate (n-C18:1) | periplasm | - | - | -
Phosphatidylglycerol phosphate phosphatase (periplasm, n-C14:1) | H2O + Phosphatidylglycerophosphate (ditetradec-7-enoyl, n-C14:1) -> Phosphatidylglycerol (ditetradec-7-enoyl, n-C14:1) + Phosphate | periplasm | - | EIY84468_1 | -
Phospholipase A1 (phosphatidylglycerol, n-C14:1) (periplasm) | H2O + Phosphatidylglycerol (ditetradec-7-enoyl, n-C14:1) -> 2-Acyl-sn-glycero-3-phosphoglycerol (n-C14:1) + H+ + Tetradecenoate (n-C14:1) | periplasm | - | - | -
Phosphatidylglycerol phosphate phosphatase (periplasm, n-C16:0) | H2O + Phosphatidylglycerophosphate (dihexadecanoyl, n-C16:0) -> Phosphatidylglycerol (dihexadecanoyl, n-C16:0) + Phosphate | periplasm | 3.1.3.27 | EIY84468_1 | -
Phospholipase A1 (phosphatidylglycerol, n-C16:0) (periplasm) | H2O + Phosphatidylglycerol (dihexadecanoyl, n-C16:0) -> 2-Acyl-sn-glycero-3-phosphoglycerol (n-C16:0) + H+ + Hexadecanoate (n-C16:0) | periplasm | - | - | -
Phosphatidylglycerol phosphate phosphatase (periplasm, n-C16:1) | H2O + Phosphatidylglycerophosphate (dihexadec-9-enoyl, n-C16:1) -> Phosphatidylglycerol (dihexadec-9-enoyl, n-C16:1) + Phosphate | periplasm | 3.1.3.27 | EIY84468_1 | -
Phospholipase A1 (phosphatidylglycerol, n-C16:1) (periplasm) | H2O + Phosphatidylglycerol (dihexadec-9-enoyl, n-C16:1) -> 2-Acyl-sn-glycero-3-phosphoglycerol (n-C16:1) + H+ + Hexadecenoate (n-C16:1) | periplasm | - | - | -
Phosphatidylglycerol phosphate phosphatase (periplasm, n-C18:0) | H2O + Phosphatidylglycerophosphate (dioctadecanoyl, n-C18:0) -> Phosphatidylglycerol (dioctadecanoyl, n-C18:0) + Phosphate | periplasm | 3.1.3.27 | EIY84468_1 | -
Phosphatidylglycerol phosphate phosphatase (periplasm, n-C18:1) | H2O + Phosphatidylglycerophosphate (dioctadec-11-enoyl, n-C18:1) -> Phosphatidylglycerol (dioctadec-11-enoyl, n-C18:1) + Phosphate | periplasm | 3.1.3.27 | EIY84468_1 | -
Phospholipase A1 (phosphatidylethanolamine, n-C12:0) (periplasm) | H2O + Phosphatidylethanolamine (didodecanoyl, n-C12:0) -> 2-Acyl-sn-glycero-3-phosphoethanolamine (n-C12:0) + Dodecanoate (n-C12:0) + H+ | periplasm | - | - | -
Phospholipase A1 (phosphatidylethanolamine, n-C14:0) (periplasm) | H2O + Phosphatidylethanolamine (ditetradecanoyl, n-C14:0) -> 2-Acyl-sn-glycero-3-phosphoethanolamine (n-C14:0) + H+ + Tetradecanoate (n-C14:0) | periplasm | - | - | -
Phospholipase A1 (phosphatidylethanolamine, n-C14:1) (periplasm) | H2O + Phosphatidylethanolamine (ditetradec-7-enoyl, n-C14:1) -> 2-Acyl-sn-glycero-3-phosphoethanolamine (n-C14:1) + H+ + Tetradecenoate (n-C14:1) | periplasm | - | - | -
Phospholipase A1 (phosphatidylethanolamine, n-C18:0) (periplasm) | H2O + Phosphatidylethanolamine (dioctadecanoyl, n-C18:0) -> 2-Acyl-sn-glycero-3-phosphoethanolamine (n-C18:0) + H+ + Octadecanoate (n-C18:0) | periplasm | 3.1.1.32 | - | -
Phospholipase A1 (phosphatidylethanolamine, n-C18:1) (periplasm) | H2O + Phosphatidylethanolamine (dioctadec-11-enoyl, n-C18:1) -> 2-Acyl-sn-glycero-3-phosphoethanolamine (n-C18:1) + H+ + Octadecenoate (n-C18:1) | periplasm | - | - | -
Sulfite reductase | 5 H+ + 3 NADH + Sulfite -> 3 H2O + Hydrogen sulfide + 3 NAD+ | cytosol | - | - | -